L-lysine biosynthesis III in Thomasclavelia ramosa DSM 1402
Subsystem of Generated by homology with MetaCyc database (JunGeng/Microbiota-D3), a genome-scale metabolic model of Thomasclavelia ramosa DSM 1402. It holds 6 reactions and 8 genes.

reaction | equation | compartment | EC | gene rule | PMID
DIHYDRODIPICSYN-RXN: 4-hydroxy-tetrahydrodipicolinate synthase | L-aspartate 4-semialdehyde + pyruvate -> (2S,4S)-4-hydroxy-2,3,4,5-tetrahydrodipicolinate + H+ + H2O | system | 4.3.3.7 | WP_003535671.1 | 20503968
RXN-14014: 4-hydroxy-tetrahydrodipicolinate reductase | (2S,4S)-4-hydroxy-2,3,4,5-tetrahydrodipicolinate + NADH-P-OR-NOP + H+ -> (S)-2,3,4,5-tetrahydrodipicolinate + NAD(P)+ + H2O | system | 1.17.1.8 | dapB [WP_009008852.1] | 4378965
DIAMINOPIMELATE-DEHYDROGENASE-RXN: meso-diaminopimelate D-dehydrogenase;meso-diaminopimelate dehydrogenase | meso-diaminopimelate + NADP+ + H2O <-> ammonium + L-alpha-amino-epsilon-keto-pimelate + NADPH + H+ | system | 1.4.1.16 | I6I62_RS04795 [WP_003537683.1] | -
DIAMINOPIMDECARB-RXN: diaminopimelate decarboxylase | meso-diaminopimelate + H+ -> CO2 + L-lysine | system | 4.1.1.20 | lysA [WP_003535675.1] | -
ASPARTATEKIN-RXN: aspartate kinase;aspartokinase | ATP + L-aspartate -> ADP + L-aspartyl-4-phosphate | system | 2.7.2.4 | I6I62_RS01285 [WP_003536170.1] or I6I62_RS16440 [WP_003537136.1] or WP_003538421.1 | -
ASPARTATE-SEMIALDEHYDE-DEHYDROGENASE-RXN: aspartate semialdehyde dehydrogenase;aspartate-beta-semialdehyde dehydrogenase;aspartate-semialdehyde dehydrogenase | L-aspartate 4-semialdehyde + NADP+ + phosphate <-> L-aspartyl-4-phosphate + NADPH + H+ | system | 1.2.1.11 | I6I62_RS16435 [WP_003537130.1] | -

Genes: WP_003535671.1, I6I62_RS04795, lysA, dapB, I6I62_RS01285, I6I62_RS16440, WP_003538421.1, I6I62_RS16435